EMBL GEMs Paenibacillus alvei DSM 29: Inorganic Ion Transport and Metabolism
Organism: Paenibacillus alvei DSM 29
35 reactions and 19 genes.
The model file names no subsystems; reactions are grouped by the subsystem or pathway that their identifiers have in BiGG, VMH, KEGG or MetaCyc, so a group may be only a fragment of its pathway.

reaction | equation | compartment | EC | gene rule | PMID
Calcium (Ca+2) transport out via proton antiport (periplasm) | Calcium [cytosol] + H+ [periplasm] → H+ [cytosol] + Calcium [periplasm] | several | - | cax | -
Chloride transport out via proton antiport (2:1) (periplasm) | H+ [cytosol] + 2 Chloride [periplasm] → 2 Chloride [cytosol] + H+ [periplasm] | several | - | - | -
Cobalt (Co+2) ABC transporter (periplasm) | ATP [cytosol] + Co2+ [cytosol] + H2O [cytosol] → ADP [cytosol] + H+ [cytosol] + Phosphate [cytosol] + Co2+ [periplasm] | several | - | OB446_RS34165 or OB446_RS35635 | -
Cobalt (Co+2) transport out via proton antiport (periplasm) | Co2+ [cytosol] + H+ [periplasm] → H+ [cytosol] + Co2+ [periplasm] | several | - | OB446_RS39285 or OB446_RS50240 | -
Cuprous Oxidase (Cu+1) | 4 Cu+ + 4 H+ + O2 → 4 Cu2+ + 2 H2O | periplasm | 1.16.3 | OB446_RS50515 | -
Copper (Cu+2) ABC transporter (periplasm) | ATP [cytosol] + Cu2+ [cytosol] + H2O [cytosol] → ADP [cytosol] + H+ [cytosol] + Phosphate [cytosol] + Cu2+ [periplasm] | several | 3.6.3.4 | OB446_RS34165 | -
Enterochelin Esterase | Enterochelin + 3 H2O → 3 2,3-dihydroxybenzoylserine + 3 H+ | cytosol | 3.1.1 | OB446_RS47715 | -
FMNH2-dependent monooxygenase | Reduced FMN + Isethionic acid + O2 → FMN + Glycolaldehyde + H+ + H2O + Sulfite | cytosol | 1.14.14.5 | - | -
FMNH2-dependent monooxygenase (methanesulfonate) | Reduced FMN + Methanesulfonate + O2 → Formaldehyde + FMN + H+ + H2O + Sulfite | cytosol | 1.14.14.5 | - | -
FMNH2-dependent monooxygenase (ethanesulfonate) | Ethanesulfonate + Reduced FMN + O2 → Acetaldehyde + FMN + H+ + H2O + Sulfite | cytosol | - | - | -
Enterochelin transport (secretion periplasm) | Enterochelin [periplasm] + H+ [periplasm] → H+ [cytosol] + Enterochelin [extracellular space] | several | - | - | -
Mercury (Hg+2) ABC transporter (periplasm) | ATP [cytosol] + H2O [cytosol] + Hg2+ [cytosol] → ADP [cytosol] + H+ [cytosol] + Phosphate [cytosol] + Hg2+ [periplasm] | several | - | OB446_RS34165 | -
Mercury (Hg+2) transport out via proton antiport (periplasm) | Hg2+ [cytosol] + H+ [periplasm] → H+ [cytosol] + Hg2+ [periplasm] | several | - | OB446_RS50240 | -
Potassium transport out via proton antiport (periplasm) | Potassium [cytosol] + H+ [periplasm] → H+ [cytosol] + Potassium [periplasm] | several | - | WP_005545083.1 | -
Magnesium (Mg+2) ABC transporter (ubtake, periplasm) | ATP [cytosol] + H2O [cytosol] + Magnesium [periplasm] → ADP [cytosol] + H+ [cytosol] + Magnesium [cytosol] + Phosphate [cytosol] | several | 3.6.3.2 | mgtA or OB446_RS41500 | -
Manganese (Mn+2) transport out via proton antiport (periplasm) | Mn2+ [cytosol] + H+ [periplasm] → H+ [cytosol] + Mn2+ [periplasm] | several | - | OB446_RS39285 or OB446_RS50240 | -
Molybdate transport via ABC system (periplasm) | ATP [cytosol] + H2O [cytosol] + Molybdate [periplasm] → ADP [cytosol] + H+ [cytosol] + Molybdate [cytosol] + Phosphate [cytosol] | several | 3.6.3.29 | OB446_RS47205 and OB446_RS58795 and cysT and cysW | -
Nitrious oxide transport (diffusion) | Nitrous oxide [periplasm] ⇌ Nitrous oxide [cytosol] | several | - | none (spontaneous) | -
Sodium transport out via proton antiport (cytoplasm to periplasm) | Sodium [cytosol] + H+ [periplasm] → H+ [cytosol] + Sodium [periplasm] | several | - | WP_005545083.1 or WP_081505688.1 | -
Ammonia reversible transport (periplasm) | Ammonium [periplasm] ⇌ Ammonium [cytosol] | several | - | none (spontaneous) | -
Nitrite transport in via proton symport, reversible (periplasm) | H+ [periplasm] + Nitrite [periplasm] ⇌ H+ [cytosol] + Nitrite [cytosol] | several | - | WP_081505801.1 | -
O2 transport via diffusion (periplasm) | O2 [periplasm] ⇌ O2 [cytosol] | several | - | none (spontaneous) | -
Sulfate transport via ABC system (periplasm) | ATP [cytosol] + H2O [cytosol] + Sulfate [periplasm] → ADP [cytosol] + H+ [cytosol] + Phosphate [cytosol] + Sulfate [cytosol] | several | 3.6.3.25 | (OB446_RS47200 and OB446_RS47205 and cysT and OB446_RS47210) or (OB446_RS47205 and OB446_RS58795 and cysT and cysW) | -
Thiosulfate transport via ABC system (periplasm) | ATP [cytosol] + H2O [cytosol] + Thiosulfate [periplasm] → ADP [cytosol] + H+ [cytosol] + Phosphate [cytosol] + Thiosulfate [cytosol] | several | 3.6.3.25 | OB446_RS47205 and OB446_RS58795 and cysT and cysW | -
Zinc (Zn+2) ABC transporter, efflux (periplasm) | ATP [cytosol] + H2O [cytosol] + Zinc [cytosol] → ADP [cytosol] + H+ [cytosol] + Phosphate [cytosol] + Zinc [periplasm] | several | 3.6.3.5 | OB446_RS34165 | -
Zinc (Zn+2) transport out via proton antiport (periplasm) | Zinc [cytosol] + H+ [periplasm] → H+ [cytosol] + Zinc [periplasm] | several | - | OB446_RS39285 or OB446_RS50240 | -
Cadmium (Cd+2) ABC transporter (periplasm) | ATP [cytosol] + Cadmium [cytosol] + H2O [cytosol] → ADP [cytosol] + H+ [cytosol] + Phosphate [cytosol] + Cadmium [periplasm] | several | 3.6.3.46 | OB446_RS34165 | -
Cadmium (+2) transport in via permease (no H+) | Cadmium [periplasm] → Cadmium [cytosol] | several | - | - | -
Cadmium (Cd+2) transport out via proton antiport (periplasm) | Cadmium [cytosol] + H+ [periplasm] → H+ [cytosol] + Cadmium [periplasm] | several | - | OB446_RS39285 or OB446_RS50240 | -
Iron (II) transport via ABC system (periplasm) | ATP [cytosol] + H2O [cytosol] + Fe2+ [periplasm] → ADP [cytosol] + Fe2+ [cytosol] + H+ [cytosol] + Phosphate [cytosol] | several | - | OB446_RS50685 | -
Iron (Fe+2) transport out via proton antiport (periplasm) | Fe2+ [cytosol] + H+ [periplasm] → H+ [cytosol] + Fe2+ [periplasm] | several | - | OB446_RS50240 | -
Ferroxidase | 4 Fe2+ + 4 H+ + O2 → 4 Fe3+ + 2 H2O | periplasm | 1.16.3.1 | OB446_RS50515 | -
Nickle (Ni+2) ABC transporter (periplasm) | ATP [cytosol] + H2O [cytosol] + Nickel [cytosol] → ADP [cytosol] + H+ [cytosol] + Phosphate [cytosol] + Nickel [periplasm] | several | 3.6.3.24 | OB446_RS34165 | -
Nickel transport via ABC system (uptake, periplasm) | ATP [cytosol] + H2O [cytosol] + Nickel [periplasm] → ADP [cytosol] + H+ [cytosol] + Nickel [cytosol] + Phosphate [cytosol] | several | 3.6.3.24 | mgtA | -
Nickle (Ni+2) transport out via proton antiport (periplasm) | Nickel [cytosol] + H+ [periplasm] → H+ [cytosol] + Nickel [periplasm] | several | - | OB446_RS39285 or OB446_RS50240 | -

Genes: cax, OB446_RS34165, OB446_RS39285, OB446_RS50240, OB446_RS35635, OB446_RS50515, OB446_RS47715, OB446_RS50685, WP_005545083.1, mgtA, OB446_RS41500, OB446_RS47205, OB446_RS58795, cysT, cysW, WP_081505688.1, WP_081505801.1, OB446_RS47200, OB446_RS47210